Inositol phosphate metabolism in Lactobacillus animalis KCTC 3501
Subsystem of AGORA2 Lactobacillus animalis KCTC 3501, a genome-scale metabolic model of Lactobacillus animalis KCTC 3501, version 2.01. It holds 3 reactions and 1 gene.
Reactions are grouped by the subsystem they have in other AGORA2 strains.

- H2O + 1D-myo-inositol 1-phosphate(2-) -> myo-inositol + phosphate in the cytoplasm. Myo-Inositol 1-Phosphatase (EC 3.1.3.25), encoded by g.3735.peg.1425. Rhea 27673; KEGG R01185; MetaNetX MNXR101570.
- H2O + 1D-myo-inositol 3-phosphate(2-) -> myo-inositol + phosphate in the cytoplasm. Myo-Inositol 3-Phosphatase (EC 3.1.3.25), encoded by g.3735.peg.1425. Rhea 30742; KEGG R01187; MetaNetX MNXR101574.
- H2O + 1D-myo-inositol 4-phosphate(2-) -> myo-inositol + phosphate in the cytoplasm. Myo-Inositol 4-Phosphatase (EC 3.1.3.25), encoded by g.3735.peg.1425. Rhea 30738; KEGG R01186; MetaNetX MNXR101579.